PlantCoreMetabolism v1.3.0 (Toepfer-Lab/cobramod): TCAcyclevariationIII(eukaryotic)
Organism: an organism or community that the file does not name
17 reactions.

1. FUMHYDR-RXN:Fumarate hydratase (FUMHYDR_RXN_c), EC 4.2.1.2
   H2O + Fumarate <=> L-Malate  (cytoplasm)

2. MALATE-DEH-RXN:Malate dehydrogenase (MALATE_DEH_RXN_c), EC 1.1.1.37
   L-Malate + NAD <=> H+ + NADH + OXALACETIC_ACID  (cytoplasm)

3. ACONITATEDEHYDR-RXN:Aconitate hydratase (ACONITATEDEHYDR_RXN_c), EC 4.2.1.3
   Citrate <=> H2O + CIS-ACONITATE  (cytoplasm)

4. ACONITATEHYDR-RXN:NIL (ACONITATEHYDR_RXN_c), EC 4.2.1.3
   CIS-ACONITATE + H2O <=> THREO-DS-ISO-CITRATE  (cytoplasm)

5. MALATE-DEH-RXN:Malate dehydrogenase (MALATE_DEH_RXN_p), EC 1.1.1.37
   L-Malate + NAD <=> H+ + NADH + OXALACETIC_ACID  (plastid)

6. MALATE-DEH-RXN:Malate dehydrogenase (MALATE_DEH_RXN_x), EC 1.1.1.37
   L-Malate + NAD <=> H+ + NADH + OXALACETIC_ACID  (peroxisome)

7. CITSYN-RXN:Citrate (si)-synthase (CITSYN_RXN_x), EC 2.3.3.1
   H2O + OXALACETIC_ACID + ACETYL-COA => Citrate + H+ + CO-A  (peroxisome)

8. FUMHYDR-RXN:Fumarate hydratase (FUMHYDR_RXN_m), EC 4.2.1.2
   Fumarate + H2O <=> L-Malate  (mitochondrion)

9. MALATE-DEH-RXN:Malate dehydrogenase (MALATE_DEH_RXN_m), EC 1.1.1.37
   L-Malate + NAD <=> OXALACETIC_ACID + H+ + NADH  (mitochondrion)

10. CITSYN-RXN:Citrate (si)-synthase (CITSYN_RXN_m), EC 2.3.3.1
   H2O + OXALACETIC_ACID + ACETYL-COA => Citrate + CO-A + H+  (mitochondrion)

11. ACONITATEDEHYDR-RXN:Aconitate hydratase (ACONITATEDEHYDR_RXN_m), EC 4.2.1.3
   Citrate <=> H2O + CIS-ACONITATE  (mitochondrion)

12. ACONITATEHYDR-RXN:NIL (ACONITATEHYDR_RXN_m), EC 4.2.1.3
   H2O + CIS-ACONITATE <=> THREO-DS-ISO-CITRATE  (mitochondrion)

13. ISOCITRATE-DEHYDROGENASE-NAD+-RXN:Isocitrate dehydrogenase (NAD+) (ISOCITRATE_DEHYDROGENASE_NAD_RXN_m), EC 1.1.1.41
   THREO-DS-ISO-CITRATE + NAD => CARBON-DIOXIDE + 2-KETOGLUTARATE + NADH  (mitochondrion)

14. 2OXOGLUTARATEDEH-RXN:NIL (2OXOGLUTARATEDEH_RXN_m)
   CO-A + 2-KETOGLUTARATE + NAD => CARBON-DIOXIDE + SUC-COA + NADH  (mitochondrion)

15. SUCCCOASYN-RXN:Succinate--CoA ligase (ADP-forming) (SUCCCOASYN_RXN_m), EC 6.2.1.5
   Pi + SUC-COA + 0.2 aADP + 0.8 ADP => 0.1 aATP + CO-A + 0.1 H+ + 0.9 ATP + Succinate  (mitochondrion)

16. SUCCINATE-DEHYDROGENASE-UBIQUINONE-RXN:Succinate dehydrogenase (ubiquinone) (SUCCINATE_DEHYDROGENASE_UBIQUINONE_RXN_mi), EC 1.3.5.1
   UBIQUINONE [mitochondrion innermembrane interacting with cristal space] + Succinate [mitochondrion] => Fumarate [mitochondrion] + UBIQUINOL [mitochondrion innermembrane interacting with cristal space]

17. SUCCINATE-DEHYDROGENASE-UBIQUINONE-RXN:Succinate dehydrogenase (ubiquinone) (SUCCINATE_DEHYDROGENASE_UBIQUINONE_RXN_mc), EC 1.3.5.1
   Succinate [mitochondrion] + UBIQUINONE [mitochondrion innermembrane interacting with inter membrane space] => Fumarate [mitochondrion] + UBIQUINOL [mitochondrion innermembrane interacting with inter membrane space]